One subsystem of filtered-Reactions.tbl (DriesClose/Validation-PaRMMoSaHN), a genome-scale metabolic model of an organism or community that the file does not name: 15 reactions and 12 genes.

reaction | equation | compartment | EC | gene rule | PMID
5-Methyltetrahydrofolate:L-homocysteine S-methyltransferase | Homocysteine + 5-Methyltetrahydrofolate -> L-Methionine + Tetrahydrofolate | cytosol | 2.1.1.13 | HFBJIN_16100 | -
5,6,7,8-Tetrahydrofolate:NAD+ oxidoreductase | NAD + Tetrahydrofolate <-> H+ + NADH + Dihydrofolate | cytosol | 1.5.1.3, 1.5.1.4 | HFBJIN_04165 or HFBJIN_23040 or HFBJIN_23890 or HFBJIN_24485 or HFBJIN_25490 or HFBJIN_25520 or HFBJIN_25625 | -
5,6,7,8-Tetrahydrofolate:NADP+ oxidoreductase | NADP + Tetrahydrofolate <-> H+ + NADPH + Dihydrofolate | cytosol | 1.5.1.3, 1.5.1.4 | HFBJIN_04165 or HFBJIN_23040 or HFBJIN_23890 or HFBJIN_24485 or HFBJIN_25490 or HFBJIN_25520 or HFBJIN_25625 | -
Dihydrofolate:NAD+ oxidoreductase | NAD + Dihydrofolate <-> H+ + NADH + Folate | cytosol | 1.5.1.3, 1.5.1.4 | HFBJIN_04165 or HFBJIN_23040 or HFBJIN_23890 or HFBJIN_24485 or HFBJIN_25490 or HFBJIN_25520 or HFBJIN_25625 | -
Dihydrofolate:NADP+ oxidoreductase | H+ + NADPH + Folate -> NADP + Dihydrofolate | cytosol | 1.5.1.3, 1.5.1.4 | HFBJIN_04165 or HFBJIN_23040 or HFBJIN_23890 or HFBJIN_24485 or HFBJIN_25490 or HFBJIN_25520 or HFBJIN_25625 | -
5,6,7,8-tetrahydrofolate:NADP+ oxidoreductase | 2 H+ + 2 NADPH + Folate -> 2 NADP + Tetrahydrofolate | cytosol | 1.5.1.3, 1.5.1.4 | HFBJIN_04165 or HFBJIN_23040 or HFBJIN_23890 or HFBJIN_24485 or HFBJIN_25490 or HFBJIN_25520 or HFBJIN_25625 | -
Formate:tetrahydrofolate ligase (ADP-forming) | ATP + Formate + Tetrahydrofolate -> Phosphate + ADP + 10-Formyltetrahydrofolate | cytosol | 6.3.4.3 | HFBJIN_00610 | -
5,10-Methenyltetrahydrofolate 5-hydrolase(decyclizing) | H2O + 5-10-Methenyltetrahydrofolate <-> H+ + 10-Formyltetrahydrofolate | cytosol | 3.5.4.9 | HFBJIN_08775 | -
5,10-Methylenetetrahydrofolate:glycine hydroxymethyltransferase | H2O + Glycine + 5-10-Methylenetetrahydrofolate <-> L-Serine + Tetrahydrofolate | cytosol | 2.1.2.1 | HFBJIN_09645 | -
5,10-methylenetetrahydromethanopterin:glycine hydroxymethyltransferase | L-Serine + H4MPT -> H2O + Glycine + 5,10-Methylenetetrahydromethanopterin | cytosol | 2.1.2.1 | HFBJIN_09645 | - Closed in the default model.
TMDSf | 5-10-Methylenetetrahydrofolate + dUMP + FMNH2 <-> H+ + FMN + Tetrahydrofolate + dTMP | cytosol | 2.1.1.45 | HFBJIN_25350 | -
5,6,7,8-Tetrahydrofolate:NAD+ oxidoreductase | 2 H+ + 2 NADH + Folate -> 2 NAD + Tetrahydrofolate | cytosol | 1.5.1.3, 1.5.1.4 | HFBJIN_04165 or HFBJIN_23040 or HFBJIN_23890 or HFBJIN_24485 or HFBJIN_25490 or HFBJIN_25520 or HFBJIN_25625 | -
5,10-methylenetetrahydrofolate:NADP+ oxidoreductase | NADP + 5-10-Methylenetetrahydrofolate <-> NADPH + 5-10-Methenyltetrahydrofolate | cytosol | 1.5.1.5 | HFBJIN_08775 | -
5,10-Methylenetetrahydrofolate:dUMP C-methyltransferase | 5-10-Methylenetetrahydrofolate + dUMP -> Dihydrofolate + dTMP | cytosol | 2.1.1.45 | HFBJIN_25350 | -
5-methyltetrahydropteroyltri-L-glutamate:L-selenohomocysteine Se-methyltransferase | Selenohomocysteine + 5-Methyltetrahydropteroyltri-L-glutamate <-> Selenomethionine + Tetrahydropteroyltri-L-glutamate | cytosol | 2.1.1.13 | HFBJIN_16100 | -

Genes: HFBJIN_04165, HFBJIN_23040, HFBJIN_23890, HFBJIN_24485, HFBJIN_25490, HFBJIN_25520, HFBJIN_25625, HFBJIN_00610, HFBJIN_09645, HFBJIN_16100, HFBJIN_08775, HFBJIN_25350

Subsystem: folate transformations II